Sulfur metabolism in Flavobacteriaceae bacterium (strain 3519-10)
Subsystem of Path2Models BMID000000141935, a genome-scale metabolic model of Flavobacteriaceae bacterium (strain 3519-10). It holds 2 reactions and 5 genes.
The model assigns no subsystems; reactions are grouped by the KEGG pathway of their KEGG reaction, so a group may be only a fragment of its pathway. Arrows are two-way because the pipeline did not curate directions.

1. O3-acetyl-L-serine:hydrogen-sulfide 2-amino-2-carboxyethyltransferase, EC 2.5.1.47, 2.5.1.49, 2.5.1.65, 4.2.99.8
   acetate + L-cysteine zwitterion <-> O-acetyl-L-serine zwitterion + hydrogen sulfide  (intracellular)
   Genes: FIC_02095 or MetaCyc_GHFZ_2095_MONOMER

2. acetyl-CoA:L-serine O-acetyltransferase, EC 2.3.1.30
   CoA + O-acetyl-L-serine zwitterion <-> acetyl-CoA(4-) + L-serine  (intracellular)
   Genes: FIC_02094 or FIC_02339 or MetaCyc_GHFZ_2094_MONOMER

Genes: FIC_02095, MetaCyc_GHFZ_2095_MONOMER, FIC_02094, FIC_02339, MetaCyc_GHFZ_2094_MONOMER